Glutamate metabolism in Escherichia coli KO11
Subsystem of AGORA2 Escherichia coli KO11, a genome-scale metabolic model of Escherichia coli KO11, version 2.01. It holds 11 reactions and 16 genes.

1. glutamate racemase, EC 5.1.1.3
   D-Glutamate ⇌ L-glutamate  (cytosol)
   Genes: 595495.5.4418.peg

2. L-Alanine Transaminase, EC 2.6.1.2
   2-Oxoglutarate + L-alanine ⇌ L-glutamate + Pyruvate  (cytosol)
   Genes: 595495.5.1504.peg

3. Glutamine Synthetase, EC 6.3.1.2
   ATP + L-glutamate + Ammonium → ADP + L-glutamine + H+ + phosphate  (cytosol)
   Genes: 595495.5.4571_18.peg

4. glutaminase, EC 1.4.1.13, 1.4.7.1, 3.5.1.2, 3.5.1.38, 4.3.3.6, 6.3.4.2, 6.3.5.2, 6.3.5.4, 6.3.5.5
   L-glutamine + H2O → L-glutamate + Ammonium  (cytosol)
   Genes: 595495.5.2320.peg or 595495.5.3406.peg

5. Glutamate Decarboxylase, EC 4.1.1.15
   L-glutamate + H+ → 4-Aminobutanoate + CO2  (cytosol)
   Genes: KO11_RS05465

6. 4-aminobutyrate transaminase, EC 2.6.1.19
   4-Aminobutanoate + 2-Oxoglutarate → L-glutamate + Succinic semialdehyde  (cytosol)
   Genes: KO11_RS10155 or KO11_RS17055

7. glutamate dehydrogenase (NADP), EC 1.4.1.4
   L-glutamate + H2O + NADP+ ⇌ 2-Oxoglutarate + H+ + NADPH + Ammonium  (cytosol)
   Genes: 595495.5.2046_8.peg

8. L-Glutamate:NADP+ oxidoreductase (transaminating), EC 1.4.1.13
   2 L-glutamate + NADP+ ⇌ 2-Oxoglutarate + L-glutamine + H+ + NADPH  (cytosol)
   Genes: KO11_RS06975 and (KO11_RS06970 or KO11_RS10250)

9. glutamate synthase (NADH2), EC 1.4.1.13
   2-Oxoglutarate + L-glutamine + H+ + NADH → 2 L-glutamate + NAD+  (cytosol)
   Genes: 595495.5.1301_2.peg or 595495.5.510_2.peg or 595495.5.511_1.peg

10. 1-pyrroline-5-carboxylate dehydrogenase, EC 1.5.1.12
   1-Pyrroline-5-carboxylate + 2 H2O + NAD+ → L-glutamate + H+ + NADH  (cytosol)
   Genes: KO11_RS18505

11. 1-pyrroline-5-carboxylate dehydrogenase, EC 1.5.1.12
   L-Glutamate 5-semialdehyde + H2O + NAD+ → L-glutamate + 2 H+ + NADH  (cytosol)
   Genes: KO11_RS18505

Genes: KO11_RS10155, KO11_RS17055, 595495.5.1504.peg, 595495.5.4571_18.peg, KO11_RS05465, 595495.5.2046_8.peg, 595495.5.2320.peg, 595495.5.3406.peg, KO11_RS06975, KO11_RS06970, KO11_RS10250, 595495.5.4418.peg, 595495.5.1301_2.peg, 595495.5.510_2.peg, 595495.5.511_1.peg, KO11_RS18505